Nucleotide Salvage Pathway in an organism or community that the file does not name
Subsystem of FP (mendessoares/MMinte), a genome-scale metabolic model of an organism or community that the file does not name. It holds 63 reactions and 37 genes.
The model file names no subsystems; reactions are grouped by the subsystem or pathway that their identifiers have in BiGG, VMH, KEGG or MetaCyc, so a group may be only a fragment of its pathway.

1. adenylate kinase, EC 2.7.4.3
   AMP C10H12N5O7P + ATP C10H12N5O13P3 ⇌ 2 ADP C10H12N5O10P2  (cytosol)
   Genes: FAEPRAA2165_02826

2. adentylate kinase (GTP), EC 2.7.4.10, 2.7.4.4
   AMP C10H12N5O7P + GTP C10H12N5O14P3 ⇌ ADP C10H12N5O10P2 + GDP C10H12N5O11P2  (cytosol)
   Genes: FAEPRAA2165_02826

3. ADPribose diphosphatase, EC 3.6.1.13
   ADPribose C15H21N5O14P2 + H2O → AMP C10H12N5O7P + 2 H+ + Alpha-D-Ribose 5-phosphate  (cytosol)
   Genes: FAEPRAA2165_00244

4. cytidylate kinase (dCMP), EC 2.7.4.13, 2.7.4.14, 2.7.4.25
   ATP C10H12N5O13P3 + DCMP C9H12N3O7P ⇌ ADP C10H12N5O10P2 + DCDP C9H12N3O10P2  (cytosol)
   Genes: FAEPRAA2165_00026 or FAEPRAA2165_00350

5. deoxyadenylate kinase, EC 2.7.4.11, 2.7.4.13, 2.7.4.3
   ATP C10H12N5O13P3 + DAMP C10H12N5O6P ⇌ ADP C10H12N5O10P2 + DADP C10H12N5O9P2  (cytosol)
   Genes: FAEPRAA2165_02826

6. nucleoside-diphosphate kinase (ATP:UDP), EC 2.7.4.6
   ATP C10H12N5O13P3 + UDP C9H11N2O12P2 ⇌ ADP C10H12N5O10P2 + UTP C9H11N2O15P3  (cytosol)

7. Nucleoside triphosphate pyrophosphorylase (utp), EC 3.6.1.8, 3.6.1.9
   H2O + UTP C9H11N2O15P3 → H+ + Diphosphate + UMP C9H11N2O9P  (cytosol)
   Genes: FAEPRAA2165_01966 and FAEPRAA2165_01967

8. 5'-nucleotidase (UMP), EC 3.1.3.5
   H2O + UMP C9H11N2O9P → Phosphate + Uridine  (cytosol)
   Genes: FAEPRAA2165_01513 and FAEPRAA2165_03130

9. pyrimidine-nucleoside phosphorylase (uracil), EC 2.4.2.2, 2.4.2.3
   Phosphate + Uridine ⇌ Alpha-D-Ribose 1-phosphate + Uracil  (cytosol)
   Genes: FAEPRAA2165_00946 or FAEPRAA2165_03051

10. purine-nucleoside phosphorylase (Adenosine), EC 2.4.2.1
   Adenosine + Phosphate ⇌ Adenine + Alpha-D-Ribose 1-phosphate  (cytosol)
   Genes: FAEPRAA2165_01440 or FAEPRAA2165_00956

11. adenine deaminase, EC 3.5.4.2
   Adenine + H2O + H+ → Hypoxanthine + Ammonium  (cytosol)
   Genes: FAEPRAA2165_01453 or FAEPRAA2165_01454

12. hypoxanthine dehydrogenase, EC 1.17.1.4
   H2O + Hypoxanthine + NAD+ → H+ + NADH + Xanthine  (cytosol)
   Genes: FAEPRAA2165_01590 and FAEPRAA2165_01591 and FAEPRAA2165_01592

13. purine-nucleoside phosphorylase (Xanthosine), EC 2.4.2.-, 2.4.2.1
   Phosphate + Xanthosine ⇌ Alpha-D-Ribose 1-phosphate + Xanthine  (cytosol)
   Genes: FAEPRAA2165_01440 or FAEPRAA2165_00956

14. purine-nucleoside phosphorylase (Guanosine), EC 2.4.2.1, 2.4.2.15
   Guanosine + Phosphate ⇌ Guanine + Alpha-D-Ribose 1-phosphate  (cytosol)
   Genes: FAEPRAA2165_01440 or FAEPRAA2165_00956

15. guanine phosphoribosyltransferase, EC 2.4.2.22, 2.4.2.7, 2.4.2.8
   Guanine + 5-Phospho-alpha-D-ribose 1-diphosphate → GMP C10H12N5O8P + Diphosphate  (cytosol)
   Genes: FAEPRAA2165_01241

16. guanylate kinase (GMP:ATP), EC 2.7.4.8
   ATP C10H12N5O13P3 + GMP C10H12N5O8P ⇌ ADP C10H12N5O10P2 + GDP C10H12N5O11P2  (cytosol)
   Genes: FAEPRAA2165_01545

17. 5'-nucleotidase (GMP), EC 3.1.3.5
   GMP C10H12N5O8P + H2O → Guanosine + Phosphate  (cytosol)
   Genes: FAEPRAA2165_01513 and FAEPRAA2165_03130

18. purine-nucleoside phosphorylase (Deoxyguanosine), EC 2.4.2.1, 2.4.2.4
   Deoxyguanosine + Phosphate ⇌ 2-Deoxy-D-ribose 1-phosphate + Guanine  (cytosol)
   Genes: FAEPRAA2165_01440 or FAEPRAA2165_00956

19. deoxyuridine phosphorylase, EC 2.4.2.1, 2.4.2.2, 2.4.2.3
   Deoxyuridine + Phosphate ⇌ 2-Deoxy-D-ribose 1-phosphate + Uracil  (cytosol)
   Genes: FAEPRAA2165_00956 or FAEPRAA2165_00946

20. purine-nucleoside phosphorylase (Deoxyadenosine), EC 2.4.2.1
   dad-2 + Phosphate ⇌ 2-Deoxy-D-ribose 1-phosphate + Adenine  (cytosol)
   Genes: FAEPRAA2165_01440 or FAEPRAA2165_00956

21. purine-nucleoside phosphorylase (Deoxyinosine), EC 2.4.2.1, 2.4.2.4
   Deoxyinosine + Phosphate ⇌ 2-Deoxy-D-ribose 1-phosphate + Hypoxanthine  (cytosol)
   Genes: FAEPRAA2165_01440 or FAEPRAA2165_00956

22. hypoxanthine phosphoribosyltransferase (Hypoxanthine), EC 2.4.2.8
   Hypoxanthine + 5-Phospho-alpha-D-ribose 1-diphosphate → IMP C10H11N4O8P + Diphosphate  (cytosol)
   Genes: FAEPRAA2165_01241

23. 5'-nucleotidase (IMP), EC 3.1.3.5, 3.1.3.99
   H2O + IMP C10H11N4O8P → Inosine + Phosphate  (cytosol)
   Genes: FAEPRAA2165_01513 and FAEPRAA2165_03130

24. Inosine hydrolase, EC 3.2.2.1, 3.2.2.2, 3.2.2.8
   H2O + Inosine → Hypoxanthine + rib-D  (cytosol)
   Genes: FAEPRAA2165_02505

25. purine-nucleoside phosphorylase (Inosine), EC 2.4.2.1, 2.4.2.15
   Inosine + Phosphate ⇌ Hypoxanthine + Alpha-D-Ribose 1-phosphate  (cytosol)
   Genes: FAEPRAA2165_01440 or FAEPRAA2165_00956

26. adenine phosphoribosyltransferase, EC 2.4.2.7, 2.4.2.8
   Adenine + 5-Phospho-alpha-D-ribose 1-diphosphate → AMP C10H12N5O7P + Diphosphate  (cytosol)
   Genes: FAEPRAA2165_01942

27. uracil phosphoribosyltransferase, EC 2.4.2.9
   5-Phospho-alpha-D-ribose 1-diphosphate + Uracil → Diphosphate + UMP C9H11N2O9P  (cytosol)
   Genes: FAEPRAA2165_01116

28. xanthine phosphoribosyltransferase, EC 2.4.2.22, 2.4.2.8
   5-Phospho-alpha-D-ribose 1-diphosphate + Xanthine → Diphosphate + Xanthosine 5'-phosphate  (cytosol)
   Genes: FAEPRAA2165_01241 or FAEPRAA2165_03194

29. 5'-nucleotidase (XMP), EC 3.1.3.5
   H2O + Xanthosine 5'-phosphate → Phosphate + Xanthosine  (cytosol)
   Genes: FAEPRAA2165_01513 and FAEPRAA2165_03130

30. Xanthosine hydrolase, EC 3.2.2.1
   H2O + Xanthosine → rib-D + Xanthine  (cytosol)
   Genes: FAEPRAA2165_02505

31. uridine kinase (ATP:Uridine), EC 2.7.1.213, 2.7.1.48
   ATP C10H12N5O13P3 + Uridine → ADP C10H12N5O10P2 + H+ + UMP C9H11N2O9P  (cytosol)
   Genes: FAEPRAA2165_01064 or FAEPRAA2165_01964 or FAEPRAA2165_02508

32. uridine kinase (GTP:Uridine), EC 2.7.1.48
   GTP C10H12N5O14P3 + Uridine → GDP C10H12N5O11P2 + H+ + UMP C9H11N2O9P  (cytosol)
   Genes: FAEPRAA2165_01064 or FAEPRAA2165_01964 or FAEPRAA2165_02508

33. ribonucleoside-triphosphate reductase (UTP), EC 1.17.4.2
   Reduced thioredoxin + UTP C9H11N2O15P3 → DUTP C9H11N2O14P3 + H2O + Oxidized thioredoxin  (cytosol)
   Genes: FAEPRAA2165_02776 and FAEPRAA2165_02775

34. dUTP diphosphatase, EC 3.6.1.-, 3.6.1.23, 3.6.1.9
   DUTP C9H11N2O14P3 + H2O → DUMP C9H11N2O8P + H+ + Diphosphate  (cytosol)
   Genes: FAEPRAA2165_01413

35. 5'-nucleotidase (dUMP), EC 3.1.3.5, 3.1.3.89
   DUMP C9H11N2O8P + H2O → Deoxyuridine + Phosphate  (cytosol)
   Genes: FAEPRAA2165_01513 and FAEPRAA2165_03130

36. deoxyuridine kinase (ATP:Deoxyuridine), EC 2.7.1.145, 2.7.1.21
   ATP C10H12N5O13P3 + Deoxyuridine → ADP C10H12N5O10P2 + DUMP C9H11N2O8P + H+  (cytosol)
   Genes: FAEPRAA2165_02863

37. uridylate kinase (dUMP), EC 2.7.4.13, 2.7.4.4, 2.7.4.9
   ATP C10H12N5O13P3 + DUMP C9H11N2O8P ⇌ ADP C10H12N5O10P2 + DUDP C9H11N2O11P2  (cytosol)
   Genes: FAEPRAA2165_02172

38. nicotinate-nucleotide adenylyltransferase, EC 2.7.7.1, 2.7.7.18
   ATP C10H12N5O13P3 + H+ + Nicotinate D-ribonucleotide ⇌ Deamino-NAD+ + Diphosphate  (cytosol)
   Genes: FAEPRAA2165_01675

39. 5'-nucleotidase (dCMP), EC 3.1.3.5, 3.1.3.89
   DCMP C9H12N3O7P + H2O → Deoxycytidine + Phosphate  (cytosol)
   Genes: FAEPRAA2165_01513 and FAEPRAA2165_03130

40. deoxycytidine deaminase, EC 3.5.4.5
   Deoxycytidine + H2O + H+ → Deoxyuridine + Ammonium  (cytosol)
   Genes: FAEPRAA2165_00953

41. 5'-nucleotidase (dAMP), EC 3.1.3.5, 3.1.3.89
   DAMP C10H12N5O6P + H2O → dad-2 + Phosphate  (cytosol)
   Genes: FAEPRAA2165_01513 and FAEPRAA2165_03130

42. 5'-nucleotidase (AMP), EC 3.1.3.5
   AMP C10H12N5O7P + H2O → Adenosine + Phosphate  (cytosol)
   Genes: FAEPRAA2165_01513 and FAEPRAA2165_03130

43. Nucleoside triphosphate pyrophosphorylase (ditp), EC 3.6.1.-, 3.6.1.66
   DITP(4-) + H2O → DIMP C10H12N4O7P + H+ + Diphosphate  (cytosol)
   Genes: FAEPRAA2165_01966 and FAEPRAA2165_01967

44. Nucleoside triphosphate pyrophosphorylase (xtp), EC 3.6.1.-, 3.6.1.66
   H2O + XTP → H+ + Diphosphate + Xanthosine 5'-phosphate  (cytosol)
   Genes: (FAEPRAA2165_01966 and FAEPRAA2165_01967) or FAEPRAA2165_01673

45. Nucleoside triphosphate pyrophosphorylase (gtp), EC 3.6.1.-, 3.6.1.8, 3.6.1.9
   GTP C10H12N5O14P3 + H2O → GMP C10H12N5O8P + H+ + Diphosphate  (cytosol)
   Genes: FAEPRAA2165_01966 and FAEPRAA2165_01967

46. Nucleoside triphosphate pyrophosphorylase (itp), EC 3.6.1.-, 3.6.1.8, 3.6.1.9
   H2O + ITP C10H11N4O14P3 → H+ + IMP C10H11N4O8P + Diphosphate  (cytosol)
   Genes: (FAEPRAA2165_01966 and FAEPRAA2165_01967) or FAEPRAA2165_01673

47. ribonucleoside-triphosphate reductase (ATP), EC 1.17.4.2
   ATP C10H12N5O13P3 + Reduced thioredoxin → DATP C10H12N5O12P3 + H2O + Oxidized thioredoxin  (cytosol)
   Genes: FAEPRAA2165_02776 and FAEPRAA2165_02775

48. ribonucleoside-triphosphate reductase (GTP), EC 1.17.4.2
   GTP C10H12N5O14P3 + Reduced thioredoxin → DGTP C10H12N5O13P3 + H2O + Oxidized thioredoxin  (cytosol)
   Genes: FAEPRAA2165_02776 and FAEPRAA2165_02775

49. Nucleoside triphosphate pyrophosphorylase (dgtp), EC 3.6.1.-, 3.6.1.19, 3.6.1.9
   DGTP C10H12N5O13P3 + H2O → DGMP C10H12N5O7P + H+ + Diphosphate  (cytosol)
   Genes: FAEPRAA2165_01966 and FAEPRAA2165_01967

50. deoxyguanylate kinase (dGMP:ATP), EC 2.7.4.12, 2.7.4.13, 2.7.4.8
   ATP C10H12N5O13P3 + DGMP C10H12N5O7P ⇌ ADP C10H12N5O10P2 + DGDP C10H12N5O10P2  (cytosol)
   Genes: FAEPRAA2165_01545

51. 5'-nucleotidase (dGMP), EC 3.1.3.5, 3.1.3.89
   DGMP C10H12N5O7P + H2O → Deoxyguanosine + Phosphate  (cytosol)
   Genes: FAEPRAA2165_01513 and FAEPRAA2165_03130

52. Nucleoside triphosphate tripolyhydrolase, EC 3.1.5.1
   DGTP C10H12N5O13P3 + H2O → Deoxyguanosine + Inorganic triphosphate  (cytosol)
   Genes: FAEPRAA2165_00797

53. ribonucleoside-triphosphate reductase (CTP), EC 1.17.4.2
   CTP C9H12N3O14P3 + Reduced thioredoxin → DCTP C9H12N3O13P3 + H2O + Oxidized thioredoxin  (cytosol)
   Genes: FAEPRAA2165_02776 and FAEPRAA2165_02775

54. dCTP deaminase, EC 3.5.4.13
   DCTP C9H12N3O13P3 + H2O + H+ → DUTP C9H11N2O14P3 + Ammonium  (cytosol)
   Genes: FAEPRAA2165_01281

55. cytidine deaminase, EC 3.5.4.5
   Cytidine + H2O + H+ → Ammonium + Uridine  (cytosol)
   Genes: FAEPRAA2165_00953

56. ATPcytidine 5-phosphotransferase, EC 2.7.1.213, 2.7.1.48
   ATP C10H12N5O13P3 + Cytidine → ADP C10H12N5O10P2 + CMP C9H12N3O8P + H+  (cytosol)
   Genes: FAEPRAA2165_01064 or FAEPRAA2165_01964 or FAEPRAA2165_02508

57. cytidylate kinase (CMP), EC 2.7.4.14, 2.7.4.25
   ATP C10H12N5O13P3 + CMP C9H12N3O8P ⇌ ADP C10H12N5O10P2 + CDP C9H12N3O11P2  (cytosol)
   Genes: FAEPRAA2165_00026 or FAEPRAA2165_00350

58. 5'-nucleotidase (CMP), EC 3.1.3.5, 3.1.3.91
   CMP C9H12N3O8P + H2O → Cytidine + Phosphate  (cytosol)
   Genes: FAEPRAA2165_01513 and FAEPRAA2165_03130

59. cytidine kinase (GTP), EC 2.7.1.213, 2.7.1.48
   Cytidine + GTP C10H12N5O14P3 → CMP C9H12N3O8P + GDP C10H12N5O11P2 + H+  (cytosol)
   Genes: FAEPRAA2165_01064 or FAEPRAA2165_01964 or FAEPRAA2165_02508

60. dTMP kinase, EC 2.7.4.12, 2.7.4.13, 2.7.4.9
   ATP C10H12N5O13P3 + DTMP C10H13N2O8P ⇌ ADP C10H12N5O10P2 + DTDP C10H13N2O11P2  (cytosol)
   Genes: FAEPRAA2165_03361

61. nucleoside-diphosphate kinase (ATP:dTDP), EC 2.7.4.6
   ATP C10H12N5O13P3 + DTDP C10H13N2O11P2 ⇌ ADP C10H12N5O10P2 + DTTP C10H13N2O14P3  (cytosol)

62. 5'-nucleotidase (dTMP), EC 3.1.3.35, 3.1.3.5, 3.1.3.89
   DTMP C10H13N2O8P + H2O → Phosphate + Thymidine C10H14N2O5  (cytosol)
   Genes: FAEPRAA2165_01513 and FAEPRAA2165_03130

63. thymidine kinase (ATP:thymidine), EC 2.7.1.145, 2.7.1.21
   ATP C10H12N5O13P3 + Thymidine C10H14N2O5 → ADP C10H12N5O10P2 + DTMP C10H13N2O8P + H+  (cytosol)
   Genes: FAEPRAA2165_02863